Nicotinate and nicotinamide metabolism in Buchnera aphidicola subsp. Acyrthosiphon pisum (strain Tuc7)
Subsystem of Path2Models BMID000000141892, a genome-scale metabolic model of Buchnera aphidicola subsp. Acyrthosiphon pisum (strain Tuc7). It holds 9 reactions and 8 genes.
The model assigns no subsystems; reactions are grouped by the KEGG pathway of their KEGG reaction, so a group may be only a fragment of its pathway. Arrows are two-way because the pipeline did not curate directions.

reaction | equation | compartment | EC | gene rule | PMID
Nicotinate D-ribonucleoside:orthophosphate ribosyltransferase | H(+) + nicotinate + alpha-D-ribose 1-phosphate(2-) <=> beta-D-ribosylnicotinate + phosphate | intracellular | 2.4.2.1 | BUAPTUC7_535 | -
Nicotinate D-ribonucleotide:diphosphate phosphoribosyltransferase | H(+) + nicotinate + 5-phosphoribosyl diphosphate <=> diphosphate(3-) + nicotinate beta-D-ribonucleotide | intracellular | 2.4.2.11 | BUAPTUC7_355 or MetaCyc_BU361_MONOMER | -
ATP:nicotinamide-nucleotide adenylyltransferase | H(+) + nicotinate beta-D-ribonucleotide + ATP <=> diphosphate(3-) + deamido-NAD(2-) | intracellular | 2.7.7.1, 2.7.7.18 | BUAPTUC7_440 or MetaCyc_BU446_MONOMER | -
deamido-NAD+:ammonia ligase (AMP-forming) | H(+) + diphosphate(3-) + AMP + NAD(+) <=> NH4(+) + ATP + deamido-NAD(2-) | intracellular | 6.3.1.5, 6.3.5.1 | BUAPTUC7_172 | -
Deamido-NAD+:L-glutamine amido-ligase (AMP-forming) | H2O + ATP + deamido-NAD(2-) + L-glutamine zwitterion <=> H(+) + diphosphate(3-) + AMP + NAD(+) + L-glutamate | intracellular | 6.3.1.5, 6.3.5.1 | BUAPTUC7_172 or MetaCyc_BU174_MONOMER | -
ATP:nicotinamide-nucleotide adenylyltransferase | H(+) + ATP + beta-nicotinamide D-ribonucleotide <=> diphosphate(3-) + NAD(+) | intracellular | 2.7.7.1, 2.7.7.18 | BUAPTUC7_440 | -
ATP:NAD+ 2'-phosphotransferase | H(+) + NADP(+) + ADP <=> ATP + NAD(+) | intracellular | 2.7.1.23 | BUAPTUC7_183 | -
NADPH:NAD+ oxidoreductase | NADPH + NAD(+) <=> NADH(2-) + NADP(+) | intracellular | 1.6.1.1, 1.6.1.2 | BUAPTUC7_183 | -
N-Ribosylnicotinamide:orthophosphate ribosyltransferase | H(+) + nicotinamide + alpha-D-ribose 1-phosphate(2-) <=> beta-nicotinamide D-riboside + phosphate | intracellular | 2.4.2.1 | BUAPTUC7_535 | -